Glycine Biosynthesis (SMP0390361)

Organism: Escherichia coli (strain SMS-3-5 / SECEC)
Category: Metabolite Pathway / Metabolic
Propagated by homology from SMP0000828

Summary
Glycine biosynthesis is dependent on L-serine. L-serine is enters the cell through transporters (serine / threonine:H+ symporter TdcC, serine/threonine: Na symporter , serine:H+ symporter SdaC) and then proceeds through reversible reaction with a tetrahydrofolic acid through a serine hydroxymethyltransferase enzyme in order to produce glycine, 5,10-methylene tetrahydrofolate and water. 5,10-methylene tetrahydrofolate is a major source of one-carbon units used in other metabolic pathways.